One subsystem of SRR9222417.asm1 (Gibbons-Lab/2021_microbiome_course_data), a genome-scale metabolic model of an organism or community that the file does not name: 4 reactions and 1 gene.
The model file names no subsystems; reactions are grouped by the subsystem or pathway that their identifiers have in BiGG, VMH, KEGG or MetaCyc, so a group may be only a fragment of its pathway.

reaction | equation | compartment | EC | gene rule | PMID
Alpha-glucuronidase, de-branching xylan | H2O + Xylan (4 backbone units, 1 glcur side chain) <-> D-Glucuronate + Xylotetraose | cytosol | - | - | -
Exo-xylosidase | 3 H2O + Xylotetraose <-> 4 D-Xylose | cytosol | - | k141_91_151 | -
Exo-xylosidase | 2 H2O + Xylotriose <-> 3 D-Xylose | cytosol | - | k141_91_151 | -
Exo-xylosidase | H2O + Xylobiose <-> 2 D-Xylose | cytosol | - | k141_91_151 | -

Subsystem: Xylan Metabolism